# Phosphotransferase system (PTS) - Pseudonocardia sp. AL041005-10
KEGG pathway psea02060
Organism: Pseudonocardia sp. AL041005-10 (Prokaryotes > Bacteria > Actinomycetota > Pseudonocardia)
Projected from a reference pathway through KEGG orthologs, so not all of it need apply to this organism.
Class: Environmental Information Processing > Membrane transport

Interactions and regulation (reference wiring, genes placed by orthology)
- WY02_14695 [ptsI] activates WY02_14720 [ptsH]/WY02_23815 [ptsH] by phosphorylation.
- WY02_14720 [ptsH]/WY02_23815 [ptsH] activates WY02_23800 [crr] by phosphorylation.
- WY02_23800 [crr] is linked to D-Glucose 6-phosphate (relation type not given).
- WY02_23800 [crr] is linked to Maltose 6'-phosphate/D-Glucose 6-phosphate (relation type not given).
- WY02_23800 [crr] is linked to Arbutin 6-phosphate/Salicin 6-phosphate/6-Phospho-beta-D-glucosyl-(1,4)-D-glucose (relation type not given).
- WY02_23800 [crr] is linked to N-Acetylmuramic acid 6-phosphate (relation type not given).
- WY02_23800 [crr] is linked to alpha,alpha'-Trehalose 6-phosphate (relation type not given).
- WY02_14720 [ptsH]/WY02_23815 [ptsH] activates WY02_14715 [fruA]/WY02_14710 [fruB] by phosphorylation.
- D-Glucose is linked to WY02_23800 [crr] (relation type not given).
- WY02_14705 [fruK] is linked to beta-D-Fructose 1,6-bisphosphate (relation type not given).
- Maltose/D-Glucose is linked to WY02_23800 [crr] (relation type not given).
- Arbutin/Salicin/Cellobiose is linked to WY02_23800 [crr] (relation type not given).
- alpha,alpha-Trehalose is linked to WY02_23800 [crr] (relation type not given).
- N-Acetylmuramate is linked to WY02_23800 [crr] (relation type not given).

Genes
- WY02_14695: phosphoenolpyruvate-protein phosphotransferase [K08483; EC 2.7.3.9]
- WY02_14720: phosphocarrier protein HPr [K02784]
- WY02_23815: hypothetical protein [K02784]
- WY02_23800: hypothetical protein [K02777; EC 2.7.1.-]
- WY02_14715: PTS fructose transporter subunit IIBC [K02770; EC 2.7.1.202]
- WY02_14710: PTS fructose transporter subunit IIA [K02768; EC 2.7.1.202]
- WY02_14705: phosphofructokinase [K00882; EC 2.7.1.56]
